One subsystem of KBase model GCF_000016405.1, a genome-scale metabolic model of Cereibacter sphaeroides ATCC 17025: 97 reactions and 13 genes.
The model file names no subsystems; reactions are grouped by the subsystem or pathway that their identifiers have in BiGG, VMH, KEGG or MetaCyc, so a group may be only a fragment of its pathway.

- H2O + 1-Acyl-sn-glycero-3-phosphoethanolamine hexadec-9-enoyl <-> H+ + Glycerophosphoethanolamine + hexadecenoate in the cytosol. Lysophospholipase L1 (2-acylglycerophosphoethanolamine, n-C16:1) (periplasm) (EC 3.1.1.5), encoded by RSPH17025_RS12240 or RSPH17025_RS07970.
- H2O + 2-Acyl-sn-glycero-3-phosphoethanolamine dodecanoyl <-> H+ + Glycerophosphoethanolamine + ddca in the cytosol. Lysophospholipase L2 (2-acylglycerophosphoethanolamine, n-C12:0) (EC 3.1.1.5), encoded by RSPH17025_RS12240 or RSPH17025_RS07970.
- H2O + L-2-Lysophosphatidylethanolamine <-> H+ + Glycerophosphoethanolamine + octadecenoate in the cytosol. Lysophospholipase L1 (2-acylglycerophosphoethanolamine, n-C18:1) (periplasm) (EC 3.1.1.5), encoded by RSPH17025_RS12240 or RSPH17025_RS07970.
- H2O + 2-Acyl-sn-glycero-3-phosphoethanolamine (n-C16:0) <-> H+ + Palmitate + Glycerophosphoethanolamine in the cytosol. Lysophospholipase L2 (2-acylglycerophosphoethanolamine, n-C16:0) (EC 3.1.1.5), encoded by RSPH17025_RS12240 or RSPH17025_RS07970.
- H2O + 1-hexadecanoyl-sn-glycerol 3-phosphate <-> 2 H+ + Glycerol-3-phosphate + Palmitate in the cytosol. Lysophospholipase L1 (2-acylglycerophosphotidate, n-C16:0) (periplasm) (EC 3.1.1.5), encoded by RSPH17025_RS12240 or RSPH17025_RS07970.
- H2O + 2-dodecanoyl-sn-glycerol 3-phosphate <-> 2 H+ + Glycerol-3-phosphate + ddca in the cytosol. Lysophospholipase L2 (2-acylglycerophosphotidate, n-C12:0) (EC 3.1.1.5), encoded by RSPH17025_RS12240 or RSPH17025_RS07970.
- H2O + 1-dodecanoyl-sn-glycerol 3-phosphate <-> H+ + Glycerol-3-phosphate + ddca in the cytosol. Lysophospholipase L1 (2-acylglycerophosphotidate, n-C12:0) (periplasm) (EC 3.1.1.5), encoded by RSPH17025_RS12240 or RSPH17025_RS07970.
- H2O + 2-octadec-11-enoyl-sn-glycerol 3-phosphate <-> 2 H+ + Glycerol-3-phosphate + octadecenoate in the cytosol. Lysophospholipase L2 (2-acylglycerophosphotidate, n-C18:1) (EC 3.1.1.5), encoded by RSPH17025_RS12240 or RSPH17025_RS07970.
- H2O + 1-octadec-11-enoyl-sn-glycerol 3-phosphate <-> 2 H+ + Glycerol-3-phosphate + octadecenoate in the cytosol. Lysophospholipase L1 (2-acylglycerophosphotidate, n-C18:1) (periplasm) (EC 3.1.1.5), encoded by RSPH17025_RS12240 or RSPH17025_RS07970.
- NADP + Glycerol-3-phosphate <-> NADPH + H+ + Glycerone-phosphate in the cytosol. sn-Glycerol-3-phosphate:NADP+ 2-oxidoreductase (EC 1.1.1.94), encoded by RSPH17025_RS14895.
- NAD + Glycerol-3-phosphate <-> NADH + H+ + Glycerone-phosphate in the cytosol. sn-Glycerol-3-phosphate:NAD+ 2-oxidoreductase (EC 1.1.1.8, 1.1.1.94), encoded by RSPH17025_RS14895.
- FAD + H+ + Glycerol-3-phosphate <-> Glycerone-phosphate + FADH2 in the cytosol. sn-Glycerol-3-phosphate:(acceptor) 2-oxidoreductase (EC 1.1.5.3, 1.1.99.5), encoded by RSPH17025_RS06110.
- H+ + Glycerol-3-phosphate + Octadecanoyl-ACP -> ACP + 1-octadecanoyl-sn-glycerol 3-phosphate in the cytosol. glycerol-3-phosphate acyltransferase (C18:0) (EC 2.3.1.15), encoded by RSPH17025_RS01130 and RSPH17025_RS09775.
- H2O + 1-octadecanoyl-sn-glycerol 3-phosphate <-> H+ + Glycerol-3-phosphate + ocdca in the cytosol. Lysophospholipase L1 (2-acylglycerophosphotidate, n-C18:0) (periplasm) (EC 3.1.1.5), encoded by RSPH17025_RS12240 or RSPH17025_RS07970.
- Glycerol-3-phosphate + CDP-1,2-dihexadecanoylglycerol <-> CMP + Phosphatidylglycerophosphate dihexadecanoyl in the cytosol. Phosphatidylglycerol synthase (n-C16:0) (EC 2.7.8.5), encoded by RSPH17025_RS14615.
- H2O + Phosphatidylglycerophosphate dihexadecanoyl -> Phosphate + H+ + Phosphatidylglycerol dihexadecanoyl in the cytosol. phosphatidylglycerol phosphate phosphatase (n-C16:0) (EC 3.1.3.27), encoded by RSPH17025_RS07555.
- Glycerol-3-phosphate + CDP-1,2-dioctadec-11-enoylglycerol <-> CMP + Phosphatidylglycerophosphate dioctadec-11-enoyl in the cytosol. Phosphatidylglycerol synthase (n-C18:1) (EC 2.7.8.5), encoded by RSPH17025_RS14615.
- H2O + Phosphatidylglycerophosphate dioctadec-11-enoyl -> Phosphate + H+ + Phosphatidylglycerol dioctadec-11-enoyl in the cytosol. phosphatidylglycerol phosphate phosphatase (n-C18:1) (EC 3.1.3.27), encoded by RSPH17025_RS07555.
- H2O + 2-octadecanoyl-sn-glycerol 3-phosphate <-> 2 H+ + Glycerol-3-phosphate + ocdca in the cytosol. Lysophospholipase L2 (2-acylglycerophosphotidate, n-C18:0) (EC 3.1.1.5), encoded by RSPH17025_RS12240 or RSPH17025_RS07970.
- H2O + 2-hexadec-9-enoyl-sn-glycerol 3-phosphate <-> 2 H+ + Glycerol-3-phosphate + hexadecenoate in the cytosol. Lysophospholipase L2 (2-acylglycerophosphotidate, n-C16:1) (EC 3.1.1.5), encoded by RSPH17025_RS12240 or RSPH17025_RS07970.
- Glycerol-3-phosphate + Dodecanoyl-ACP -> ACP + 1-dodecanoyl-sn-glycerol 3-phosphate in the cytosol. glycerol-3-phosphate acyltransferase (C12:0) (EC 2.3.1.15), encoded by RSPH17025_RS01130 and RSPH17025_RS09775.
- H+ + Dodecanoyl-ACP + 1-dodecanoyl-sn-glycerol 3-phosphate -> ACP + 1,2-didodecanoyl-sn-glycerol 3-phosphate in the cytosol. 1-tetradecanoyl-sn-glycerol 3-phosphate O-acyltransferase (n-C12:0) (EC 2.3.1.51), encoded by RSPH17025_RS19390.
- CTP + 1,2-didodecanoyl-sn-glycerol 3-phosphate <-> PPi + H+ + CDP-1,2-didodecanoylglycerol in the cytosol. CDP-diacylglycerol synthetase (n-C12:0) (EC 2.7.7.41), encoded by RSPH17025_RS10980.
- L-Serine + CDP-1,2-didodecanoylglycerol -> CMP + 2 H+ + phosphatidylserine didodecanoyl in the cytosol. Phosphatidylserine syntase (n-C12:0) (EC 2.7.8.8), encoded by RSPH17025_RS12435.
- 2 H+ + phosphatidylserine didodecanoyl <-> CO2 + phosphatidylethanolamine didodecanoyl in the cytosol. Phosphatidylserine decarboxylase (n-C12:0) (EC 4.1.1.65), encoded by RSPH17025_RS12430.
- Glycerol-3-phosphate + CDP-1,2-didodecanoylglycerol <-> CMP + Phosphatidylglycerophosphate didodecanoyl in the cytosol. Phosphatidylglycerol synthase (n-C12:0) (EC 2.7.8.5), encoded by RSPH17025_RS14615.
- H2O + Phosphatidylglycerophosphate didodecanoyl -> Phosphate + H+ + Phosphatidylglycerol didodecanoyl in the cytosol. phosphatidylglycerol phosphate phosphatase (n-C14:0) (EC 3.1.3.27), encoded by RSPH17025_RS07555.
- Glycerol-3-phosphate + CDP-1,2-dioctadecanoylglycerol <-> CMP + Phosphatidylglycerophosphate dioctadecanoyl in the cytosol. Phosphatidylglycerol synthase (n-C18:0) (EC 2.7.8.5), encoded by RSPH17025_RS14615.
- H2O + Phosphatidylglycerophosphate dioctadecanoyl -> Phosphate + H+ + Phosphatidylglycerol dioctadecanoyl in the cytosol. phosphatidylglycerol phosphate phosphatase (n-C18:0) (EC 3.1.3.27), encoded by RSPH17025_RS07555.
- H2O + 2-hexadecanoyl-sn-glycerol 3-phosphate <-> 2 H+ + Glycerol-3-phosphate + Palmitate in the cytosol. Lysophospholipase L2 (2-acylglycerophosphotidate, n-C16:0) (EC 3.1.1.5), encoded by RSPH17025_RS12240 or RSPH17025_RS07970.
- Glycerol-3-phosphate + Myristoyl-ACP -> ACP + 1-tetradecanoyl-sn-glycerol 3-phosphate in the cytosol. glycerol-3-phosphate acyltransferase (C14:0) (EC 2.3.1.15), encoded by RSPH17025_RS01130 and RSPH17025_RS09775.
- H+ + Myristoyl-ACP + 1-tetradecanoyl-sn-glycerol 3-phosphate -> ACP + 1,2-ditetradecanoyl-sn-glycerol 3-phosphate in the cytosol. 1-tetradecanoyl-sn-glycerol 3-phosphate O-acyltransferase (n-C14:0) (EC 2.3.1.51), encoded by RSPH17025_RS19390.
- CTP + 1,2-ditetradecanoyl-sn-glycerol 3-phosphate <-> PPi + H+ + CDP-1,2-ditetradecanoylglycerol in the cytosol. CDP-diacylglycerol synthetase (n-C14:0) (EC 2.7.7.41), encoded by RSPH17025_RS10980.
- L-Serine + CDP-1,2-ditetradecanoylglycerol -> CMP + 2 H+ + phosphatidylserine ditetradecanoyl in the cytosol. Phosphatidylserine syntase (n-C14:0) (EC 2.7.8.8), encoded by RSPH17025_RS12435.
- 2 H+ + phosphatidylserine ditetradecanoyl <-> CO2 + phosphatidylethanolamine ditetradecanoyl in the cytosol. Phosphatidylserine decarboxylase (n-C14:0) (EC 4.1.1.65), encoded by RSPH17025_RS12430.
- Glycerol-3-phosphate + CDP-1,2-ditetradecanoylglycerol <-> CMP + Phosphatidylglycerophosphate ditetradecanoyl in the cytosol. Phosphatidylglycerol synthase (n-C14:0) (EC 2.7.8.5), encoded by RSPH17025_RS14615.
- H2O + Phosphatidylglycerophosphate ditetradecanoyl -> Phosphate + H+ + Phosphatidylglycerol ditetradecanoyl in the cytosol. phosphatidylglycerol phosphate phosphatase (n-C14:0) (EC 3.1.3.27), encoded by RSPH17025_RS07555.
- H2O + 1-tetradecanoyl-sn-glycerol 3-phosphate <-> H+ + Glycerol-3-phosphate + Myristic acid in the cytosol. Lysophospholipase L1 (2-acylglycerophosphotidate, n-C14:0) (periplasm) (EC 3.1.1.5), encoded by RSPH17025_RS12240 or RSPH17025_RS07970.
- 2 H+ + Glycerol-3-phosphate + Octadecenoyl-ACP -> ACP + 1-octadec-11-enoyl-sn-glycerol 3-phosphate in the cytosol. glycerol-3-phosphate acyltransferase (C18:1) (EC 2.3.1.15), encoded by RSPH17025_RS01130 and RSPH17025_RS09775.
- H+ + Octadecenoyl-ACP + 1-octadec-11-enoyl-sn-glycerol 3-phosphate -> ACP + 1,2-dioctadec-11-enoyl-sn-glycerol 3-phosphate in the cytosol. 1-octadec-7-enoyl-sn-glycerol 3-phosphate O-acyltransferase (n-C18:1) (EC 2.3.1.51), encoded by RSPH17025_RS19390.
- CTP + 1,2-dioctadec-11-enoyl-sn-glycerol 3-phosphate <-> PPi + H+ + CDP-1,2-dioctadec-11-enoylglycerol in the cytosol. CDP-diacylglycerol synthetase (n-C18:1) (EC 2.7.7.41), encoded by RSPH17025_RS10980.
- L-Serine + CDP-1,2-dioctadec-11-enoylglycerol -> CMP + 2 H+ + phosphatidylserine dioctadec-11-enoyl in the cytosol. Phosphatidylserine syntase (n-C18:1) (EC 2.7.8.8), encoded by RSPH17025_RS12435.
- 2 H+ + phosphatidylserine dioctadec-11-enoyl <-> CO2 + phosphatidylethanolamine dioctadec-11-enoyl in the cytosol. Phosphatidylserine decarboxylase (n-C18:1) (EC 4.1.1.65), encoded by RSPH17025_RS12430.
- Glycerol-3-phosphate + CDP-1,2-ditetradec-7-enoylglycerol <-> CMP + Phosphatidylglycerophosphate ditetradec-7-enoyl in the cytosol. Phosphatidylglycerol synthase (n-C14:1) (EC 2.7.8.5), encoded by RSPH17025_RS14615.
- H2O + Phosphatidylglycerophosphate ditetradec-7-enoyl -> Phosphate + H+ + Phosphatidylglycerol ditetradec-7-enoyl in the cytosol. phosphatidylglycerol phosphate phosphatase (n-C14:1) (EC 3.1.3.27), encoded by RSPH17025_RS07555.
- H2O + 2-tetradecanoyl-sn-glycerol 3-phosphate <-> 2 H+ + Glycerol-3-phosphate + Myristic acid in the cytosol. Lysophospholipase L2 (2-acylglycerophosphotidate, n-C14:0) (EC 3.1.1.5), encoded by RSPH17025_RS12240 or RSPH17025_RS07970.
- 2 H+ + Glycerol-3-phosphate + Tetradecenoyl-ACP -> ACP + 1-tetradec-7-enoyl-sn-glycerol 3-phosphate in the cytosol. glycerol-3-phosphate acyltransferase (C14:1) (EC 2.3.1.15), encoded by RSPH17025_RS01130 and RSPH17025_RS09775.
- H2O + 1-tetradec-7-enoyl-sn-glycerol 3-phosphate -> 2 H+ + Glycerol-3-phosphate + tetradecenoate in the cytosol. Lysophospholipase L1 (2-acylglycerophosphotidate, n-C14:1) (periplasm) (EC 3.1.1.5), encoded by RSPH17025_RS12240 or RSPH17025_RS07970.
- 2 H+ + Glycerol-3-phosphate + Hexadecenoyl-ACP -> ACP + 1-hexadec-9-enoyl-sn-glycerol 3-phosphate in the cytosol. glycerol-3-phosphate acyltransferase (C16:1) (EC 2.3.1.15), encoded by RSPH17025_RS01130 and RSPH17025_RS09775.
- H+ + Hexadecenoyl-ACP + 1-hexadec-9-enoyl-sn-glycerol 3-phosphate -> ACP + 1,2-dihexadec-9-enoyl-sn-glycerol 3-phosphate in the cytosol. 1-hexadec-7-enoyl-sn-glycerol 3-phosphate O-acyltransferase (n-C16:1) (EC 2.3.1.51), encoded by RSPH17025_RS19390.
- CTP + 1,2-dihexadec-9-enoyl-sn-glycerol 3-phosphate <-> PPi + H+ + CDP-1,2-dihexadec-9-enoylglycerol in the cytosol. CDP-diacylglycerol synthetase (n-C16:1) (EC 2.7.7.41), encoded by RSPH17025_RS10980.
- L-Serine + CDP-1,2-dihexadec-9-enoylglycerol -> CMP + 2 H+ + phosphatidylserine dihexadec-9-enoyl in the cytosol. Phosphatidylserine syntase (n-C16:1) (EC 2.7.8.8), encoded by RSPH17025_RS12435.
- 2 H+ + phosphatidylserine dihexadec-9-enoyl <-> CO2 + phosphatidylethanolamine dihexadec-9enoyl in the cytosol. Phosphatidylserine decarboxylase (n-C16:1) (EC 4.1.1.65), encoded by RSPH17025_RS12430.
- Glycerol-3-phosphate + CDP-1,2-dihexadec-9-enoylglycerol <-> CMP + Phosphatidylglycerophosphate dihexadec-9-enoyl in the cytosol. Phosphatidylglycerol synthase (n-C16:1) (EC 2.7.8.5), encoded by RSPH17025_RS14615.
- H2O + Phosphatidylglycerophosphate dihexadec-9-enoyl -> Phosphate + H+ + Phosphatidylglycerol dihexadec-9-enoyl in the cytosol. phosphatidylglycerol phosphate phosphatase (n-C16:1) (EC 3.1.3.27), encoded by RSPH17025_RS07555.
- H2O + 1-hexadec-9-enoyl-sn-glycerol 3-phosphate <-> 2 H+ + Glycerol-3-phosphate + hexadecenoate in the cytosol. Lysophospholipase L1 (2-acylglycerophosphotidate, n-C16:1) (periplasm) (EC 3.1.1.5), encoded by RSPH17025_RS12240 or RSPH17025_RS07970.
- 2 H+ + Glycerol-3-phosphate + Palmitoyl-ACP -> ACP + 1-hexadecanoyl-sn-glycerol 3-phosphate in the cytosol. glycerol-3-phosphate acyltransferase (C16:0) (EC 2.3.1.15), encoded by RSPH17025_RS01130 and RSPH17025_RS09775.
- H+ + Palmitoyl-ACP + 1-hexadecanoyl-sn-glycerol 3-phosphate -> ACP + 1,2-dihexadecanoyl-sn-glycerol 3-phosphate in the cytosol. 1-hexadecanoyl-sn-glycerol 3-phosphate O-acyltransferase (n-C16:0) (EC 2.3.1.51), encoded by RSPH17025_RS19390.
- CTP + 1,2-dihexadecanoyl-sn-glycerol 3-phosphate <-> PPi + H+ + CDP-1,2-dihexadecanoylglycerol in the cytosol. CDP-diacylglycerol synthetase (n-C16:0) (EC 2.7.7.41), encoded by RSPH17025_RS10980.
- L-Serine + CDP-1,2-dihexadecanoylglycerol -> CMP + 2 H+ + phosphatidylserine dihexadecanoyl in the cytosol. Phosphatidylserine syntase (n-C16:0) (EC 2.7.8.8), encoded by RSPH17025_RS12435.
- 2 H+ + phosphatidylserine dihexadecanoyl <-> CO2 + phosphatidylethanolamine dihexadecanoyl in the cytosol. Phosphatidylserine decarboxylase (n-C16:0) (EC 4.1.1.65), encoded by RSPH17025_RS12430.
- H2O + 1-Acyl-sn-glycero-3-phosphoglycerol hexadec-9-enoyl <-> H+ + Glycerophosphoglycerol + hexadecenoate in the cytosol. Lysophospholipase L1 (2-acylglycerophosphoglycerol, n-C16:1) (periplasm) (EC 3.1.1.5), encoded by RSPH17025_RS12240 or RSPH17025_RS07970.
- H2O + Glycerophosphoglycerol -> H+ + Glycerol-3-phosphate + Glycerol in the cytosol. Glycerophosphodiester phosphodiesterase (Glycerophosphoglycerol) (EC 3.1.4.46), encoded by RSPH17025_RS01280.
- H2O + 2-Acyl-sn-glycero-3-phosphoglycerol dodecanoyl <-> H+ + ddca + Glycerophosphoglycerol in the cytosol. Lysophospholipase L2 (2-acylglycerophosphoglycerol, n-C12:0) (EC 3.1.1.5), encoded by RSPH17025_RS12240 or RSPH17025_RS07970.
- H2O + 1-Acyl-sn-glycero-3-phosphoethanolamine dodecanoyl <-> H+ + Glycerophosphoethanolamine + ddca in the cytosol. Lysophospholipase L1 (2-acylglycerophosphoethanolamine, n-C12:0) (periplasm) (EC 3.1.1.5), encoded by RSPH17025_RS12240 or RSPH17025_RS07970.
- H2O + 2-Acyl-sn-glycero-3-phosphoethanolamine octadec-11-enoyl <-> H+ + Glycerophosphoethanolamine + octadecenoate in the cytosol. Lysophospholipase L2 (2-acylglycerophosphoethanolamine, n-C18:1) (EC 3.1.1.5), encoded by RSPH17025_RS12240 or RSPH17025_RS07970.
- H2O + 2-Acyl-sn-glycero-3-phosphoethanolamine tetradecanoyl <-> H+ + Glycerophosphoethanolamine + Myristic acid in the cytosol. Lysophospholipase L2 (2-acylglycerophosphoethanolamine, n-C14:0) (EC 3.1.1.5), encoded by RSPH17025_RS12240 or RSPH17025_RS07970.
- H2O + 2-Acyl-sn-glycero-3-phosphoethanolamine (n-C18:0) <-> H+ + Glycerophosphoethanolamine + ocdca in the cytosol. Lysophospholipase L2 (2-acylglycerophosphoethanolamine, n-C18:0) (EC 3.1.1.5), encoded by RSPH17025_RS12240 or RSPH17025_RS07970.
- H2O + 1-Acyl-sn-glycero-3-phosphoethanolamine tetradecanoyl <-> H+ + Glycerophosphoethanolamine + Myristic acid in the cytosol. Lysophospholipase L1 (2-acylglycerophosphoethanolamine, n-C14:0) (periplasm) (EC 3.1.1.5), encoded by RSPH17025_RS12240 or RSPH17025_RS07970.
- H2O + Glycerophosphoethanolamine -> H+ + Glycerol-3-phosphate + Aminoethanol in the cytosol. sn-Glycero-3-phosphoethanolamine glycerophosphohydrolase (EC 3.1.4.2, 3.1.4.46), encoded by RSPH17025_RS01280.
- H2O + 1-Acyl-sn-glycero-3-phosphoethanolamine hexadecanoyl <-> H+ + Palmitate + Glycerophosphoethanolamine in the cytosol. Lysophospholipase L1 (2-acylglycerophosphoethanolamine, n-C16:0) (periplasm) (EC 3.1.1.5), encoded by RSPH17025_RS12240 or RSPH17025_RS07970.
- H2O + 1-Acyl-sn-glycero-3-phosphoglycerol hexadecanoyl <-> H+ + Palmitate + Glycerophosphoglycerol in the cytosol. Lysophospholipase L1 (2-acylglycerophosphoglycerol, n-C16:0) (periplasm) (EC 3.1.1.5), encoded by RSPH17025_RS12240 or RSPH17025_RS07970.
- H2O + 2-Acyl-sn-glycero-3-phosphoglycerol hexadecanoyl <-> H+ + Palmitate + Glycerophosphoglycerol in the cytosol. Lysophospholipase L2 (2-acylglycerophosphoglycerol, n-C16:0) (EC 3.1.1.5), encoded by RSPH17025_RS12240 or RSPH17025_RS07970.
- H2O + 1-Acyl-sn-glycero-3-phosphoglycerol octadecanoyl <-> H+ + ocdca + Glycerophosphoglycerol in the cytosol. Lysophospholipase L1 (2-acylglycerophosphoglycerol, n-C18:0) (periplasm) (EC 3.1.1.5), encoded by RSPH17025_RS12240 or RSPH17025_RS07970.
- H2O + 2-Acyl-sn-glycero-3-phosphoglycerol octadecanoyl <-> H+ + ocdca + Glycerophosphoglycerol in the cytosol. Lysophospholipase L2 (2-acylglycerophosphoglycerol, n-C18:0) (EC 3.1.1.5), encoded by RSPH17025_RS12240 or RSPH17025_RS07970.
- H2O + 1-Acyl-sn-glycero-3-phosphoglycerol tetradec-7-enoyl <-> H+ + Glycerophosphoglycerol + tetradecenoate in the cytosol. Lysophospholipase L1 (2-acylglycerophosphoglycerol, n-C14:1) (periplasm) (EC 3.1.1.5), encoded by RSPH17025_RS12240 or RSPH17025_RS07970.
- H2O + 2-Acyl-sn-glycero-3-phosphoglycerol tetradecanoyl <-> H+ + Glycerophosphoglycerol + Myristic acid in the cytosol. Lysophospholipase L2 (2-acylglycerophosphoglycerol, n-C14:0) (EC 3.1.1.5), encoded by RSPH17025_RS12240 or RSPH17025_RS07970.
- H2O + 2-Acyl-sn-glycero-3-phosphoglycerol octadec-11-enoyl <-> H+ + Glycerophosphoglycerol + octadecenoate in the cytosol. Lysophospholipase L2 (2-acylglycerophosphoglycerol, n-C18:1) (EC 3.1.1.5), encoded by RSPH17025_RS12240 or RSPH17025_RS07970.
- H2O + 1-Acyl-sn-glycero-3-phosphoglycerol dodecanoyl <-> H+ + ddca + Glycerophosphoglycerol in the cytosol. Lysophospholipase L1 (2-acylglycerophosphoglycerol, n-C12:0) (periplasm) (EC 3.1.1.5), encoded by RSPH17025_RS12240 or RSPH17025_RS07970.
- H2O + 1-Acyl-sn-glycero-3-phosphoglycerol tetradecanoyl <-> H+ + Glycerophosphoglycerol + Myristic acid in the cytosol. Lysophospholipase L1 (2-acylglycerophosphoglycerol, n-C14:0) (periplasm) (EC 3.1.1.5), encoded by RSPH17025_RS12240 or RSPH17025_RS07970.
- H2O + 1-Acyl-sn-glycero-3-phosphoglycerol octadec-11-enoyl <-> H+ + Glycerophosphoglycerol + octadecenoate in the cytosol. Lysophospholipase L1 (2-acylglycerophosphoglycerol, n-C18:1) (periplasm) (EC 3.1.1.5), encoded by RSPH17025_RS12240 or RSPH17025_RS07970.
- H2O + 2-Acyl-sn-glycero-3-phosphoglycerol hexadec-9-enoyl <-> H+ + Glycerophosphoglycerol + hexadecenoate in the cytosol. Lysophospholipase L2 (2-acylglycerophosphoglycerol, n-C16:1) (EC 3.1.1.5), encoded by RSPH17025_RS12240 or RSPH17025_RS07970.
- H2O + 2-Acyl-sn-glycero-3-phosphoethanolamine hexadec-9-enoyl <-> H+ + Glycerophosphoethanolamine + hexadecenoate in the cytosol. Lysophospholipase L2 (2-acylglycerophosphoethanolamine, n-C16:1) (EC 3.1.1.5), encoded by RSPH17025_RS12240 or RSPH17025_RS07970.
- H2O + 1-Acyl-sn-glycero-3-phosphoethanolamine tetradec-7-enoyl <-> H+ + Glycerophosphoethanolamine + tetradecenoate in the cytosol. Lysophospholipase L1 (2-acylglycerophosphoethanolamine, n-C14:1) (periplasm) (EC 3.1.1.5), encoded by RSPH17025_RS12240 or RSPH17025_RS07970.
- H+ + Tetradecenoyl-ACP + 1-tetradec-7-enoyl-sn-glycerol 3-phosphate -> ACP + 1,2-ditetradec-7-enoyl-sn-glycerol 3-phosphate in the cytosol. 1-tetradec-7-enoyl-sn-glycerol 3-phosphate O-acyltransferase (n-C14:1) (EC 2.3.1.51), encoded by RSPH17025_RS19390.
- CTP + 1,2-ditetradec-7-enoyl-sn-glycerol 3-phosphate <-> PPi + H+ + CDP-1,2-ditetradec-7-enoylglycerol in the cytosol. CDP-diacylglycerol synthetase (n-C14:1) (EC 2.7.7.41), encoded by RSPH17025_RS10980.
- L-Serine + CDP-1,2-ditetradec-7-enoylglycerol -> CMP + 2 H+ + phosphatidylserine ditetradec-7-enoyl in the cytosol. Phosphatidylserine syntase (n-C14:1) (EC 2.7.8.8), encoded by RSPH17025_RS12435.
- 2 H+ + phosphatidylserine ditetradec-7-enoyl <-> CO2 + phosphatidylethanolamine ditetradec-7-enoyl in the cytosol. Phosphatidylserine decarboxylase (n-C14:1) (EC 4.1.1.65), encoded by RSPH17025_RS12430.
- 2 H+ + Octadecanoyl-ACP + 1-octadecanoyl-sn-glycerol 3-phosphate -> ACP + 1,2-dioctadecanoyl-sn-glycerol 3-phosphate in the cytosol. 1-octadecanoyl-sn-glycerol 3-phosphate O-acyltransferase (n-C18:0) (EC 2.3.1.51), encoded by RSPH17025_RS19390.
- CTP + 1,2-dioctadecanoyl-sn-glycerol 3-phosphate <-> PPi + H+ + CDP-1,2-dioctadecanoylglycerol in the cytosol. CDP-diacylglycerol synthetase (n-C18:0) (EC 2.7.7.41), encoded by RSPH17025_RS10980.
- L-Serine + CDP-1,2-dioctadecanoylglycerol -> CMP + 2 H+ + phosphatidylserine dioctadecanoyl in the cytosol. Phosphatidylserine syntase (n-C18:0) (EC 2.7.8.8), encoded by RSPH17025_RS12435.
- 2 H+ + phosphatidylserine dioctadecanoyl <-> CO2 + phosphatidylethanolamine dioctadecanoyl in the cytosol. Phosphatidylserine decarboxylase (n-C18:0) (EC 4.1.1.65), encoded by RSPH17025_RS12430.
- H2O + Glycerophosphocholine -> H+ + Glycerol-3-phosphate + Choline in the cytosol. sn-Glycero-3-phosphocholine glycerophosphohydrolase (EC 3.1.4.2, 3.1.4.46), encoded by RSPH17025_RS01280.
- H2O + 2-Acyl-sn-glycero-3-phosphoglycerol tetradec-7-enoyl -> H+ + Glycerophosphoglycerol + tetradecenoate in the cytosol. Lysophospholipase L2 (2-acylglycerophosphoglycerol, n-C14:1) (EC 3.1.1.5), encoded by RSPH17025_RS12240 or RSPH17025_RS07970.
- H2O + 2-Acyl-sn-glycero-3-phosphoethanolamine tetradec-7-enoyl -> H+ + Glycerophosphoethanolamine + tetradecenoate in the cytosol. Lysophospholipase L2 (2-acylglycerophosphoethanolamine, n-C14:1) (EC 3.1.1.5), encoded by RSPH17025_RS12240 or RSPH17025_RS07970.
- H2O + H+ + L-2-Lysophosphatidylethanolamine -> Glycerophosphoethanolamine + ocdca in the cytosol. Lysophospholipase L1 (2-acylglycerophosphoethanolamine, n-C18:0) (periplasm) (EC 3.1.1.5), encoded by RSPH17025_RS12240 or RSPH17025_RS07970.
- H2O + 2-tetradec-7-enoyl-sn-glycerol 3-phosphate -> 2 H+ + Glycerol-3-phosphate + tetradecenoate in the cytosol. Lysophospholipase L2 (2-acylglycerophosphotidate, n-C14:1) (EC 3.1.1.5), encoded by RSPH17025_RS12240 or RSPH17025_RS07970.

Genes: RSPH17025_RS12240, RSPH17025_RS07970, RSPH17025_RS19390, RSPH17025_RS10980, RSPH17025_RS12435, RSPH17025_RS01280, RSPH17025_RS12430, RSPH17025_RS07555, RSPH17025_RS14895, RSPH17025_RS01130, RSPH17025_RS09775, RSPH17025_RS14615, RSPH17025_RS06110

Subsystem: Glycerophospholipid metabolism